One subsystem of AGORA2 Bacillus cereus VD154, a genome-scale metabolic model of Bacillus cereus VD154, version 2.01: 10 reactions and 16 genes.

- L-Glutamate 1-semialdehyde <=> 5-Amino-4-oxopentanoate in the cytosol. glutamate-1-semialdehyde aminotransferase (EC 5.4.3.8), encoded by IK5_RS20340 or IK5_RS26830.
- 2 5-Amino-4-oxopentanoate => 2 H2O + H+ + Porphobilinogen in the cytosol. Porphobilinogen Synthase (EC 4.2.1.24), encoded by IK5_RS20345.
- H2O + 4 Porphobilinogen => Hydroxymethylbilane + 4 Ammonium in the cytosol. Hydroxymethylbilane Synthase (EC 2.5.1.61, 4.3.1.8), encoded by IK5_RS20355.
- Hydroxymethylbilane => H2O + Uroporphyrinogen III in the cytosol. Uroporphyrinogen-Iii Synthase (EC 4.2.1.75), encoded by (IK5_RS20350 or IK5_RS00385 or WP_000992375.1) or (WP_000598123.1 or IK5_RS01165).
- 4 H+ + Uroporphyrinogen III => 4 CO2 + Coproporphyrinogen III in the cytosol. Uroporphyrinogen Decarboxylase (Uroporphyrinogen Iii) (EC 4.1.1.37), encoded by IK5_RS14080.
- Coproporphyrinogen III + 2 H+ + O2 => 2 CO2 + 2 H2O + Protoporphyrinogen IX in the cytosol. Coproporphyrinogen Oxidase (O2 Required) (EC 1.3.3.3), encoded by IK5_RS19615.
- 3 O2 + 2 Protoporphyrinogen IX => 6 H2O + 2 Protoporphyrin in the cytosol. protoporphyrin hydrolase (EC 1.3.3.4), encoded by IK5_RS01475 or IK5_RS14070.
- Fe2+ + Protoporphyrin => 2 H+ + Protoheme in the cytosol. Ferrochelatase, Cytosol, encoded by IK5_RS13680 or IK5_RS14075.
- Farnesyl diphosphate + H2O + Protoheme => Heme O + Diphosphate in the cytosol. Heme O synthase (EC 2.5.1.-), encoded by IK5_RS17675.
- UroporphyrinogenI + 4 H+ => 4 CO2 + Coproporphyrinogen I in the cytosol. uroporphyrinogen decarboxylase (uroporphyrinogen I) (EC 4.1.1.37), encoded by IK5_RS14080.

Subsystem: Heme synthesis